45254.7 (emmamglass/ProbioticsAndWomensHealth): Tyrosine metabolism
Organism: Indolivaga capnocytophagoides
4 reactions and 6 genes.
The model file names no subsystems; reactions are grouped by the subsystem or pathway that their identifiers have in BiGG, VMH, KEGG or MetaCyc, so a group may be only a fragment of its pathway.
The model names genes by KEGG entries, such as bfs:BF9343_3680. These are probably homologs, not this organism's own genes.

1. 3-Fumarylpyruvate Fumarylhydrolase, EC 3.7.1.-, 3.7.1.20, 3.7.1.5
   3-Fumarylpyruvate + H2O → Fumarate + Pyruvate + H+  (cytosol)
   Genes: bfs:BF9343_3680

2. 3,4-Dihydroxyphenylglycolaldehyde Reductase, EC 1.1.1.1
   3,4-Dihydroxymandelaldehyde + NADH + H+ ⇌ 3,4-Dihydroxyphenylethyleneglycol + NAD  (cytosol)
   Genes: bca:BCE_3521 or apak:AP3564_02700 or mdx:BTO20_12475 or ret:RHE_CH00460

3. 3,4-Dihydroxy-L-Phenylalanine:Oxygen 4,5-Oxidoreductase (Recyclizing), EC 1.13.11.-, 1.13.11.29
   L-Dopa + O2 → 4-(L-Alanin-3-yl)-2-hydroxy-cis,cis-muconate 6-semialdehyde + H+  (cytosol)
   Genes: dys:G7050_03150

4. 4-Hydroxyphenylpyruvate:oxygen oxidoreductase (decarboxylating), EC 1.2.3.13
   2 p-hydroxyphenylpyruvate + O2 → 2 4-Hydroxyphenylacetate + 2 CO2  (cytosol)

Genes: bfs:BF9343_3680, bca:BCE_3521, apak:AP3564_02700, mdx:BTO20_12475, ret:RHE_CH00460, dys:G7050_03150